model_modified (SysBioChalmers/EnzymeConstrained_humanModels): Tryptophan metabolism
Organism: Homo sapiens
6 reactions and 12 genes.

1. HMR_3164, EC 4.2.1.17
   crotonyl-CoA + H2O -> (S)-3-hydroxybutyryl-CoA  (mitochondria)
   Genes: HADHA and EHHADH and ECHS1
   Evidence: PMID 1735445, 8012501, 8188243, 13295248

2. HMR_3166, EC 1.1.1.35, 1.1.1.211
   (S)-3-hydroxybutyryl-CoA + NAD+ -> acetoacetyl-CoA + H+ + NADH  (mitochondria)
   Genes: HSD17B10 and HADHA and HADH
   Evidence: PMID 10231530, 10329704, 1651711, 1735445, 6773478, 7150615, 8188243, 8687463, 9553139

3. HMR_3885, EC 2.3.1.9
   acetoacetyl-CoA + CoA <-> 2 acetyl-CoA  (mitochondria)
   Genes: ACAT1
   Evidence: PMID 10064897, 10806397, 1121274, 11330060, 15733928, 1679347, 16927236, 17236799, 1735445, 1979337, 3194209, 6131897, 6378901, 7911016, 8241273, 3709573

4. HMR_8563, EC 1.2.1.4, 1.2.1.5
   H2O + indole-3-acetaldehyde + NAD+ -> 2 H+ + indoleacetate + NADH  (mitochondria)
   Genes: ALDH2 or ALDH1B1 or ALDH7A1

5. HMR_8564, EC 2.6.1.7
   AKG + kynurenine -> 4-(2-aminophenyl)-2,4-dioxobutanoate + glutamate  (cytosol)
   Genes: KYAT3 or KYAT1

6. HMR_8566, EC 1.14.14.1
   H+ + melatonin + NADPH + O2 -> 6-hydroxymelatonin + H2O + NADP+  (cytosol)
   Genes: CYP1B1

Genes: HADHA, EHHADH, ECHS1, HSD17B10, HADH, ACAT1, ALDH2, ALDH1B1, ALDH7A1, KYAT3, KYAT1, CYP1B1